isoprene biosynthesis II (engineered) in an organism or community that the file does not name
Subsystem of SGB_006 (petemeng/metagenomics-best-practices), a genome-scale metabolic model of an organism or community that the file does not name. It holds 22 reactions and 3 genes.

1. Succinyl-CoA:acetyl-CoA C-acyltransferase, EC 2.3.1.16, 2.3.1.9
   CoA + 3-Oxoadipyl-CoA -> Acetyl-CoA + Succinyl-CoA  (cytosol)
   Genes: SGB_006__k141_11531_14 or SGB_006__k141_28421_6 or SGB_006__k141_57097_2
   KEGG R00829; MetaNetX MNXR94967

2. Acetyl-CoA:acetyl-CoA C-acetyltransferase, EC 2.3.1.16, 2.3.1.9
   2 Acetyl-CoA <-> CoA + Acetoacetyl-CoA  (cytosol)
   Genes: SGB_006__k141_11531_14 or SGB_006__k141_28421_6 or SGB_006__k141_57097_2
   KEGG R00238; MetaNetX MNXR95194

3. acetyl-CoA:propanoyl-CoA 2-C-acetyltransferase, EC 2.3.1.16, 2.3.1.9
   Acetyl-CoA + Propionyl-CoA <-> CoA + 2-Methylacetoacetyl-CoA  (cytosol)
   Genes: SGB_006__k141_11531_14 or SGB_006__k141_28421_6 or SGB_006__k141_57097_2
   KEGG R00927; MetaNetX MNXR95195

4. butanoyl-CoA:acetyl-CoA C-butanoyltransferase, EC 2.3.1.16, 2.3.1.9
   Acetyl-CoA + Butyryl-CoA <-> CoA + 3-Oxohexanoyl-CoA  (cytosol)
   Genes: SGB_006__k141_11531_14 or SGB_006__k141_28421_6 or SGB_006__k141_57097_2
   KEGG R01177; MetaNetX MNXR95196

5. Octanoyl-CoA:acetyl-CoA C-acyltransferase, EC 2.3.1.16, 2.3.1.9
   Acetyl-CoA + Octanoyl-CoA <-> CoA + 3-Oxodecanoyl-CoA  (cytosol)
   Genes: SGB_006__k141_11531_14 or SGB_006__k141_28421_6 or SGB_006__k141_57097_2
   KEGG R03778; MetaNetX MNXR95198

6. myristoyl-CoA:acetylCoA C-myristoyltransferase, EC 2.3.1.16, 2.3.1.9
   Acetyl-CoA + Myristoyl-CoA <-> CoA + 3-Oxopalmitoyl-CoA  (cytosol)
   Genes: SGB_006__k141_11531_14 or SGB_006__k141_28421_6 or SGB_006__k141_57097_2
   KEGG R03991; MetaNetX MNXR95203

7. Decanoyl-CoA:acetyl-CoA C-acyltransferase, EC 2.3.1.16, 2.3.1.9
   Acetyl-CoA + Decanoyl-CoA <-> CoA + 3-Oxododecanoyl-CoA  (cytosol)
   Genes: SGB_006__k141_11531_14 or SGB_006__k141_28421_6 or SGB_006__k141_57097_2
   KEGG R04742; MetaNetX MNXR95200

8. Hexanoyl-CoA:acetyl-CoA C-acyltransferase, EC 2.3.1.16, 2.3.1.9
   Acetyl-CoA + Hexanoyl-CoA <-> CoA + 3-Oxooctanoyl-CoA  (cytosol)
   Genes: SGB_006__k141_11531_14 or SGB_006__k141_28421_6 or SGB_006__k141_57097_2
   KEGG R04747; MetaNetX MNXR109092

9. rxn03796, EC 2.3.1.16, 2.3.1.9
   CoA + Benzoyl acetyl-CoA <-> H+ + Acetyl-CoA + Benzoyl-CoA  (cytosol)
   Genes: SGB_006__k141_11531_14 or SGB_006__k141_28421_6 or SGB_006__k141_57097_2
   KEGG R05506; MetaNetX MNXR109642

10. Acyl-CoA:acetyl-CoA C-acyltransferase, EC 2.3.1.16, 2.3.1.9
   Acetyl-CoA + Acyl-CoA <-> CoA + 3-Oxoacyl-CoA  (cytosol)
   Genes: SGB_006__k141_11531_14 or SGB_006__k141_28421_6 or SGB_006__k141_57097_2
   KEGG R00391; MetaNetX MNXR100928

11. Lauroyl-CoA:acetyl-CoA C-acyltransferase, EC 2.3.1.16, 2.3.1.9
   Acetyl-CoA + Lauroyl-CoA <-> CoA + 3-Oxotetradecanoyl-CoA  (cytosol)
   Genes: SGB_006__k141_11531_14 or SGB_006__k141_28421_6 or SGB_006__k141_57097_2
   KEGG R03858; MetaNetX MNXR95201

12. rxn07681, EC 2.3.1.16, 2.3.1.9
   Acetyl-CoA + OPC6-CoA <-> CoA + 3-Oxo-OPC8-CoA  (cytosol)
   Genes: SGB_006__k141_11531_14 or SGB_006__k141_28421_6 or SGB_006__k141_57097_2
   KEGG R07891; MetaNetX MNXR111474

13. rxn07685, EC 2.3.1.16, 2.3.1.9
   Acetyl-CoA + OPC4-CoA <-> CoA + 3-Oxo-OPC6-CoA  (cytosol)
   Genes: SGB_006__k141_11531_14 or SGB_006__k141_28421_6 or SGB_006__k141_57097_2
   KEGG R07895; MetaNetX MNXR111478

14. rxn07689, EC 2.3.1.16, 2.3.1.9
   Acetyl-CoA + (+)-7-Isojasmonic acid CoA <-> CoA + 3-Oxo-OPC4-CoA  (cytosol)
   Genes: SGB_006__k141_11531_14 or SGB_006__k141_28421_6 or SGB_006__k141_57097_2
   KEGG R07899; MetaNetX MNXR111482

15. rxn07727, EC 2.3.1.16, 2.3.1.9
   Acetyl-CoA + (4Z,7Z,10Z,13Z,16Z,19Z)-Docosahexaenoyl-CoA <-> CoA + (6Z,9Z,12Z,15Z,18Z,21Z)-3-Oxotetracosahexa-6,9,12,15,18,21-enoyl-CoA  (cytosol)
   Genes: SGB_006__k141_11531_14 or SGB_006__k141_28421_6 or SGB_006__k141_57097_2
   KEGG R07937; MetaNetX MNXR111520

16. rxn07743, EC 2.3.1.16, 2.3.1.9
   Acetyl-CoA + (4Z,7Z,10Z,13Z,16Z)-Docosapentaenoyl-CoA <-> CoA + (6Z,9Z,12Z,15Z,18Z)-3-Oxotetracosapenta-6,9,12,15,18-enoyl-CoA  (cytosol)
   Genes: SGB_006__k141_11531_14 or SGB_006__k141_28421_6 or SGB_006__k141_57097_2
   KEGG R07953; MetaNetX MNXR111536

17. 7-methyl-3-oxo-6-octenoyl-CoA:acetyl-CoA C-acyltransferase, EC 2.3.1.16, 2.3.1.9
   CoA + 7-Methyl-3-oxo-6-octenoyl-CoA <-> Acetyl-CoA + 5-Methylhex-4-enoyl-CoA  (cytosol)
   Genes: SGB_006__k141_11531_14 or SGB_006__k141_28421_6 or SGB_006__k141_57097_2
   KEGG R08091; MetaNetX MNXR111670

18. 3-methylcrotonyl-CoA:acetyl-CoA C-acyltransferase, EC 2.3.1.16, 2.3.1.9
   CoA + 5-Methyl-3-oxo-4-hexenoyl-CoA <-> H+ + Acetyl-CoA + Dimethylacryloyl-CoA  (cytosol)
   Genes: SGB_006__k141_11531_14 or SGB_006__k141_28421_6 or SGB_006__k141_57097_2
   KEGG R08095; MetaNetX MNXR111674

19. Isopentenyl-diphosphate delta3-delta2-isomerase, EC 5.3.3.2
   Isopentenyldiphosphate <-> DMAPP  (cytosol)
   KEGG R01123; MetaNetX MNXR100796

20. acetyl-CoA C-acyltransferase, putative / 3-ketoacyl-CoA thiolase, putative, EC 2.3.1.16, 2.3.1.9
   CoA + 3alpha,7alpha-Dihydroxy-5beta-24-oxocholestanoyl-CoA -> Propionyl-CoA + Chenodeoxyglycocholoyl-CoA  (cytosol)
   Genes: SGB_006__k141_11531_14 or SGB_006__k141_28421_6 or SGB_006__k141_57097_2

21. 3-ketoacyl-CoA thiolase, EC 2.3.1.16, 2.3.1.9
   CoA + 3-Oxostearoyl-CoA -> H+ + Acetyl-CoA + Palmitoyl-CoA  (cytosol)
   Genes: SGB_006__k141_11531_14 or SGB_006__k141_28421_6 or SGB_006__k141_57097_2

22. Isopentenyl phosphate isomerase, EC 5.3.3.2
   Isopentenyl phosphate <-> DMAP  (cytosol)

Genes: SGB_006__k141_11531_14, SGB_006__k141_28421_6, SGB_006__k141_57097_2